Path2Models BMID000000141239: Synthesis and degradation of ketone bodies
Organism: Clostridium beijerinckii (strain ATCC 51743 / NCIMB 8052)
3 reactions and 5 genes.
The model assigns no subsystems; reactions are grouped by the KEGG pathway of their KEGG reaction, so a group may be only a fragment of its pathway. Arrows are two-way because the pipeline did not curate directions.

1. Acetoacetate carboxy-lyase (acetone-forming) (MNXR472_i), EC 4.1.1.4
   H(+) + acetoacetate <-> CO(2) + acetone  (intracellular)
   Genes: Cbei_3835

2. succinyl-CoA:acetoacetate CoA-transferase (MNXR3946_i), EC 2.8.3.5
   acetoacetate + succinyl-CoA(5-) <-> acetoacetyl-CoA(4-) + succinate(2-)  (intracellular)
   Genes: Cbei_2653 or Cbei_3834

3. Acetyl-CoA:acetyl-CoA C-acetyltransferase (MNXR341_i), EC 2.3.1.16, 2.3.1.9
   CoA + acetoacetyl-CoA(4-) <-> 2 acetyl-CoA(4-)  (intracellular)
   Genes: Cbei_0411 or Cbei_3630